# ABC transporters - Saccharolobus islandicus M.16.4
KEGG pathway sid02010
Organism: Saccharolobus islandicus M.16.4 (Prokaryotes > Archaea > Thermoproteota > Saccharolobus)
Genes are placed on KEGG's reference pathway by orthology. The organism may not use every step.
Class: Environmental Information Processing > Membrane transport

[Interactions and regulation (reference wiring, genes placed by orthology)]
  Orthophosphate is linked to the complex of M164_1665 [pstB] + M164_1662 [pstA] + M164_1663 [pstC] + M164_1664 [pstS] (relation type not given).
  Molybdate/Tungstate is linked to the complex of M164_1783 [wtpC] + M164_1176 [wtpB] + M164_1177 [wtpA] (relation type not given).
  Maltose/Maltodextrin is linked to M164_2588 [msmX]/M164_1056 [msmX] (relation type not given).
  Galactose oligosaccharide/Cyclomaltodextrin/Maltodextrin is linked to the complex of M164_2588 [msmX]/M164_1056 [msmX] + M164_1055 [ganQ] + M164_1054 [ganP] + M164_1053 [cycB] (relation type not given).
  Melibiose/Raffinose/Isomaltotriose is linked to M164_2588 [msmX]/M164_1056 [msmX] (relation type not given).
  Mannitol/D-Sorbitol is linked to M164_2588 [msmX]/M164_1056 [msmX] (relation type not given).
  Sucrose/Maltose/alpha,alpha-Trehalose is linked to M164_2588 [msmX]/M164_1056 [msmX] (relation type not given).
  alpha,alpha-Trehalose is linked to the complex of M164_1202 [treV] + M164_1203 [treU] + M164_1204 [treT] + M164_1205 [treS] (relation type not given).
  Cellobiose is linked to M164_2588 [msmX]/M164_1056 [msmX] (relation type not given).
  alpha-1,5-L-Arabinobiose/alpha-1,5-L-Arabinotriose/alpha-1,5-L-Arabinotetraose is linked to M164_2588 [msmX]/M164_1056 [msmX] (relation type not given).
  Chitobiose is linked to M164_2588 [msmX]/M164_1056 [msmX] (relation type not given).
  D-Glucose/L-Arabinose is linked to the complex of M164_2295 [glcV]/M164_2457 [glcV] + M164_2458 [glcU]/M164_2296 [glcU] + M164_2297 [glcT] + M164_2298 [glcS]/M164_0495 [glcS] (relation type not given).
  D-Glucose/D-Mannose is linked to M164_2588 [msmX]/M164_1056 [msmX] (relation type not given).
  Biotin is linked to M164_0740 [ecfT] (relation type not given).

[Genes]
  M164_1177: extracellular solute-binding protein family 1 [K15495]
  M164_1176: binding-protein-dependent transport systems inner membrane component [K15496]
  M164_1783: ABC transporter related [K15497; EC 7.3.2.5, 7.3.2.6]
  M164_2588: ABC transporter related [K10112; EC 7.5.2.-]
  M164_1056: ABC transporter related [K10112; EC 7.5.2.-]
  M164_1053: extracellular solute-binding protein family 1 [K15770]
  M164_1054: binding-protein-dependent transport systems inner membrane component [K15771]
  M164_1055: binding-protein-dependent transport systems inner membrane component [K15772]
  M164_1205: extracellular solute-binding protein family 1 [K17311]
  M164_1204: binding-protein-dependent transport systems inner membrane component [K17312]
  M164_1203: binding-protein-dependent transport systems inner membrane component [K17313]
  M164_1202: ABC transporter related [K17314]
  M164_2298: arabinose ABC transporter, arabinose binding protein [K10196]
  M164_0495: arabinose ABC transporter, arabinose binding protein [K10196]
  M164_2297: binding-protein-dependent transport systems inner membrane component [K10197]
  M164_2458: binding-protein-dependent transport systems inner membrane component [K10198]
  M164_2296: binding-protein-dependent transport systems inner membrane component [K10198]
  M164_2295: ABC transporter related [K10199]
  M164_2457: ABC transporter related [K10199]
  M164_1664: phosphate ABC transporter, periplasmicphosphate-binding protein [K02040]
  M164_1663: phosphate ABC transporter, inner membrane subunit PstC [K02037]
  M164_1662: binding-protein-dependent transport systems inner membrane component [K02038]
  M164_1665: ABC transporter related [K02036; EC 7.3.2.1]
  M164_0740: cobalt transport protein [K16785]
